One subsystem of AA6 (Toepfer-Lab/C7-maize-syncom), a genome-scale metabolic model of an organism or community that the file does not name: 25 reactions and 29 genes.
The model file names no subsystems; reactions are grouped by the subsystem or pathway that their identifiers have in BiGG, VMH, KEGG or MetaCyc, so a group may be only a fragment of its pathway.

1. 3-hydroxyisobutyryl-CoA hydrolase, EC 3.1.2.4
   (S)-3-Hydroxyisobutyryl-CoA + H2O => 3-Hydroxy-2-methylpropanoate + CoA + H+  (cytosol)
   Genes: WP_079217126.1
   MetaNetX MNXR137943

2. 3-hydroxyisobutyrate dehydrogenase, EC 1.1.1.35
   3-Hydroxy-2-methylpropanoate + NAD+ => H+ + (S)-Methylmalonate semialdehyde + NADH  (cytosol)
   Genes: WP_079215518.1 or WP_079218801.1
   MetaNetX MNXR100633

3. L 3 aminoisobutyrate transaminase
   L-Alanine + (S)-Methylmalonate semialdehyde <=> L-3-Amino-isobutanoate + Pyruvate  (cytosol)
   Genes: WP_079219265.1

4. 2-aceto-2-hydroxybutanoate synthase, EC 2.2.1.6
   2-Oxobutanoate + H+ + Pyruvate => (S)-2-Aceto-2-hydroxybutanoate + CO2  (cytosol)
   Genes: WP_079214365.1 or WP_079219175.1 or (WP_079214365.1 and WP_079214366.1)
   Rhea 27654, 27655; KEGG R08648; MetaNetX MNXR95260

5. Ketol-acid reductoisomerase (2-Acetolactate), EC 1.1.1.86
   (S)-2-Aceto-2-hydroxybutanoate + H+ + NADPH <=> (R)-2,3-Dihydroxy-3-methylpentanoate + NADP+  (cytosol)
   Genes: WP_079214367.1
   Rhea 13493, 13494; MetaNetX MNXR100902

6. Dihydroxy-acid dehydratase (2,3-dihydroxy-3-methylpentanoate), EC 4.2.1.9
   (R)-2,3-Dihydroxy-3-methylpentanoate => (S)-3-Methyl-2-oxopentanoate + H2O  (cytosol)
   Genes: WP_079216285.1 or WP_079216384.1 or WP_079216899.1
   Rhea 27694, 27695; KEGG R05070; MetaNetX MNXR97359

7. Isoleucine transaminase, EC 2.6.1.42
   2-Oxoglutarate + L-Isoleucine <=> (S)-3-Methyl-2-oxopentanoate + L-Glutamate  (cytosol)
   Genes: WP_079214987.1
   Rhea 24801, 24802; KEGG R02199; MetaNetX MNXR96228

8. Leucine transaminase, EC 2.6.1.42, 2.6.1.6, 2.6.1.67
   2-Oxoglutarate + L-Leucine <=> 4-Methyl-2-oxopentanoate + L-Glutamate  (cytosol)
   Genes: WP_079214987.1
   Rhea 18321, 18322; KEGG R01090; MetaNetX MNXR96229

9. Leucine transaminase (irreversible), EC 2.6.1.42, 2.6.1.6, 2.6.1.67
   4-Methyl-2-oxopentanoate + L-Glutamate => 2-Oxoglutarate + L-Leucine  (cytosol)
   Genes: WP_079215881.1
   Rhea 18321, 18322; KEGG R01090; MetaNetX MNXR96229

10. Valine transaminase, EC 2.6.1.42, 2.6.1.6
   2-Oxoglutarate + L-Valine <=> 3-Methyl-2-oxobutanoate + L-Glutamate  (cytosol)
   Genes: WP_079214987.1
   Rhea 24813, 24814; KEGG R01214; MetaNetX MNXR96230

11. 2-isopropylmalate synthase, EC 2.3.3.13
   3-Methyl-2-oxobutanoate + Acetyl-CoA + H2O => 3-Carboxy-3-hydroxy-4-methylpentanoate + CoA + H+  (cytosol)
   Genes: WP_079218768.1
   Rhea 21524, 21525; KEGG R01213; MetaNetX MNXR100879

12. 2-isopropylmalate hydratase, EC 4.2.1.33
   2-Isopropylmaleate + H2O <=> 3-Carboxy-3-hydroxy-4-methylpentanoate  (cytosol)
   Genes: WP_079215066.1 or WP_079219092.1 or WP_079219155.1 or (WP_079215066.1 and WP_079219092.1) or (WP_079219154.1 and WP_079219155.1)
   Rhea 16293, 16294; KEGG R03968; MetaNetX MNXR100826

13. Valine-pyruvate aminotransferase, EC 2.6.1.66
   3-Methyl-2-oxobutanoate + L-Alanine <=> Pyruvate + L-Valine  (cytosol)
   Genes: WP_079215472.1
   Rhea 22912, 22913; KEGG R01215; MetaNetX MNXR105217

14. Acetolactate synthase, EC 2.2.1.6
   H+ + 2 Pyruvate => (S)-2-Acetolactate + CO2  (cytosol)
   Genes: WP_079214365.1 or WP_079219175.1 or (WP_079214365.1 and WP_079214366.1)
   Rhea 25249, 25250; KEGG R00226; MetaNetX MNXR95271

15. Ketol-acid reductoisomerase (2,3-dihydroxy-3-methylbutanoate), EC 1.1.1.383, 1.1.1.86
   (R)-2,3-Dihydroxy-3-methylbutanoate + NADP+ <=> (S)-2-Acetolactate + H+ + NADPH  (cytosol)
   Genes: WP_079214367.1
   Rhea 22068, 22069; KEGG R04439; MetaNetX MNXR97523

16. Acyl CoA dehydrogenase  isobutyryl CoA, EC 1.3.99.2
   2 Isobutyryl-CoA + O2 => 2 2-Methylprop-2-enoyl-CoA + 2 H2O  (cytosol)
   Genes: WP_079219252.1 or WP_420809806.1
   MetaNetX MNXR95362

17. Dihydroxy-acid dehydratase (2,3-dihydroxy-3-methylbutanoate), EC 4.2.1.9
   (R)-2,3-Dihydroxy-3-methylbutanoate => 3-Methyl-2-oxobutanoate + H2O  (cytosol)
   Genes: WP_079216285.1 or WP_079216384.1 or WP_079216899.1
   Rhea 24809, 24810; KEGG R04441; MetaNetX MNXR97358

18. 3-isopropylmalate dehydrogenase, EC 1.1.1.85
   3-Carboxy-2-hydroxy-4-methylpentanoate + NAD+ => 3-Carboxy-4-methyl-2-oxopentanoate + H+ + NADH  (cytosol)
   Genes: WP_079215712.1 or WP_079215927.1 or WP_079218830.1
   Rhea 10892, 10893; KEGG R04426; MetaNetX MNXR100878

19. 2-Oxo-4-methyl-3-carboxypentanoate decarboxylation, EC 1.1.1.85
   3-Carboxy-4-methyl-2-oxopentanoate + H+ => 4-Methyl-2-oxopentanoate + CO2  (cytosol)
   Genes: WP_079215927.1 (can also be spontaneous)
   Rhea 25078, 25079; KEGG R01652; MetaNetX MNXR102180

20. 3-isopropylmalate dehydratase, EC 4.2.1.33
   3-Carboxy-2-hydroxy-4-methylpentanoate <=> 2-Isopropylmaleate + H2O  (cytosol)
   Genes: WP_079215066.1 or WP_079219092.1 or WP_079219155.1 or (WP_079215066.1 and WP_079219092.1) or (WP_079219154.1 and WP_079219155.1)
   Rhea 10676, 10677; KEGG R04001; MetaNetX MNXR100827

21. Isovaleryl CoA synthetase
   3-Methylbutanoic acid + ATP + CoA => AMP + Isovaleryl-CoA + Diphosphate  (cytosol)

22. MB2CFO
   FAD + 2-methylbutanoyl-CoA => Trans-2-Methylbut-2-enoyl-CoA + FADH2 + 4 H+  (cytosol)
   Genes: WP_079214558.1

23. Methylmalonate semialdehyde dehydrogenase, EC 1.2.1.27
   2-Methyl-3-oxopropanoate + CoA + NAD+ => CO2 + NADH + Propanoyl-CoA  (cytosol)
   Genes: WP_079217412.1
   KEGG R00922; MetaNetX MNXR101662

24. L-threonine deaminase, EC 4.3.1.19
   L-Threonine => 2-Oxobutanoate + Ammonium  (cytosol)
   Genes: WP_079215477.1 or WP_079217189.1 or WP_079217346.1
   Rhea 22108, 22109; KEGG R00996; MetaNetX MNXR104714

25. Isoleucine biosynthesi step i
   2-Oxobutanoate + Hydroxy ethyl Thiamin diphosphate => (S)-2-Aceto-2-hydroxybutanoate + Thiamine diphosphate  (cytosol)
   Genes: WP_079214365.1 or WP_079219175.1
   MetaNetX MNXR105294

Genes: WP_079219265.1, WP_079217126.1, WP_079214365.1, WP_079219175.1, WP_079214366.1, WP_079219252.1, WP_420809806.1, WP_079216285.1, WP_079216384.1, WP_079216899.1, WP_079215518.1, WP_079218801.1, WP_079214987.1, WP_079215712.1, WP_079215927.1, WP_079218830.1, WP_079215066.1, WP_079219092.1, WP_079219155.1, WP_079219154.1, WP_079218768.1, WP_079214367.1, WP_079215881.1, WP_079214558.1, WP_079217412.1, WP_079215477.1, WP_079217189.1, WP_079217346.1, WP_079215472.1

Subsystem: Valine, leucine, and isoleucine metabolism